Pathway: Fatty acid metabolism - Bacillus sp. BD59S
KEGG pathway babd01212
Organism: Bacillus sp. BD59S (Prokaryotes > Bacteria > Bacilli > Bacillus)
The steps and any description are KEGG's general ones. This genome's genes are matched to them by orthology.
Only part of this genome's gene assignments is listed here.
Class: Pathway map

[Reactions]
* 3-Oxopalmitoyl-CoA <=> Tetradecanoyl-CoA + Acetyl-CoA. Tetradecanoyl-CoA + Acetyl-CoA <=> CoA + 3-Oxopalmitoyl-CoA (R03991, EC 2.3.1.16). Catalysed by acetyl-CoA acyltransferase: EKQ63_26595.
* 3-Oxotetradecanoyl-CoA <=> Lauroyl-CoA + Acetyl-CoA. Lauroyl-CoA + Acetyl-CoA <=> CoA + 3-Oxotetradecanoyl-CoA (R03858, EC 2.3.1.16). Catalysed by acetyl-CoA acyltransferase: EKQ63_26595.
* 3-Oxododecanoyl-CoA <=> Decanoyl-CoA + Acetyl-CoA. Decanoyl-CoA + Acetyl-CoA <=> CoA + 3-Oxododecanoyl-CoA (R04742, EC 2.3.1.16). Catalysed by acetyl-CoA acyltransferase: EKQ63_26595.
* 3-Oxodecanoyl-CoA <=> Octanoyl-CoA + Acetyl-CoA. Octanoyl-CoA + Acetyl-CoA <=> CoA + 3-Oxodecanoyl-CoA (R03778, EC 2.3.1.16). Catalysed by acetyl-CoA acyltransferase: EKQ63_26595.
* 3-Oxooctanoyl-CoA <=> Hexanoyl-CoA + Acetyl-CoA. Hexanoyl-CoA + Acetyl-CoA <=> CoA + 3-Oxooctanoyl-CoA (R04747, EC 2.3.1.16). Catalysed by acetyl-CoA acyltransferase: EKQ63_26595.
* Hexanoyl-CoA => trans-Hex-2-enoyl-CoA. Hexanoyl-CoA + FAD <=> trans-Hex-2-enoyl-CoA + FADH2 (R04751, EC 1.3.8.1). Catalysed by butyryl-CoA dehydrogenase: acdA (EKQ63_28165).
* 3-Oxohexanoyl-CoA <=> Butanoyl-CoA + Acetyl-CoA. Acetyl-CoA + Butanoyl-CoA <=> CoA + 3-Oxohexanoyl-CoA (R01177, EC 2.3.1.16). Catalysed by acetyl-CoA acyltransferase: EKQ63_26595.
* Butanoyl-CoA <=> Crotonoyl-CoA. Butanoyl-CoA + FAD <=> FADH2 + Crotonoyl-CoA (R01175, EC 1.3.8.1). Catalysed by butyryl-CoA dehydrogenase: acdA.
* Acetoacetyl-CoA <=> Acetyl-CoA. 2 Acetyl-CoA <=> CoA + Acetoacetyl-CoA (R00238, EC 2.3.1.16). Catalysed by acetyl-CoA acyltransferase: EKQ63_26595.
* Acetyl-CoA + Malonyl-[acyl-carrier protein] => Acetoacetyl-[acp]. Acetyl-CoA + Malonyl-[acyl-carrier protein] <=> Acetoacetyl-[acp] + CoA + CO2 (R10707, EC 2.3.1.180). Catalysed by 3-oxoacyl-[acyl-carrier-protein] synthase III: EKQ63_10500.
* Hexadecanoic acid => Palmitoyl-CoA. ATP + Hexadecanoic acid + CoA <=> AMP + Palmitoyl-CoA + Diphosphate (R01280, EC 6.2.1.3). Catalysed by long-chain-fatty-acid---CoA ligase: EKQ63_07150.

[Modules complete in this genome]
* beta-Oxidation, acyl-CoA synthesis (M00086)
* beta-Oxidation (M00087)
